Aminosugar metabolism in Escherichia coli O104 H4 str 11 4404
Subsystem of AGORA2 Escherichia coli O104 H4 str 11 4404, a genome-scale metabolic model of Escherichia coli O104 H4 str 11 4404, version 2.01. It holds 20 reactions and 36 genes.

reaction | equation | compartment | EC | gene rule | PMID
Hexosaminidase | N,N-diacetylchitobiose + H2O <=> 2 N-acetyl-D-glucosamine | cytosol | 3.2.1.52 | WP_000529331.1 | -
UDPglucosamine 4-epimerase | UDP-glucosamine <=> UDP-galactosamine | cytosol | - | WP_001265438.1 or EUHG_RS22080 or EUHG_RS05915 | -
Hexokinase (D-Glucosamine:ATP) | ATP + D-Glucosamine => ADP + D-Glucosamine 6-phosphate + H+ | cytosol | 2.7.1.1, 2.7.1.8 | EUHG_RS21490 or WP_001208134.1 | -
Glucosamine-6-Phosphate Deaminase | D-Glucosamine 6-phosphate + H2O => D-Fructose 6-phosphate + Ammonium | cytosol | 3.5.99.6 | EUHG_RS06280 or WP_001237072.1 or WP_000766907.1 | -
Glutamine-Fructose-6-Phosphate Transaminase | D-Fructose 6-phosphate + L-glutamine => D-Glucosamine 6-phosphate + L-glutamate | cytosol | 2.6.1.16 | 1068614.3.2561.peg | -
Phosphoacetylglucosamine Mutase | N-acetyl-D-glucosamine 6-phosphate(2-) <=> N-Acetyl-D-glucosamine 1-phosphate | cytosol | 5.4.2.3 | WP_000090635.1 or WP_000816471.1 or EUHG_RS09620 | -
UDP-N-Acetylglucosamine Diphosphorylase | N-Acetyl-D-glucosamine 1-phosphate + H+ + UTP => Diphosphate + UDP-N-acetyl-alpha-D-glucosamine(2-) | cytosol | 2.7.7.23 | 1068614.3.2562_5_4.peg | -
UDP-N-acetylglucosamine 2-epimerase | UDP-N-acetyl-alpha-D-glucosamine(2-) <=> UDP-N-acetyl-D-mannosamine | cytosol | 5.1.3.14 | EUHG_RS22105 or EUHG_RS12800 | -
UDP-N-acetyl-D-mannosamine oxidoreductase | H2O + 2 NAD+ + UDP-N-acetyl-D-mannosamine => 3 H+ + 2 NADH + UDP-N-acetyl-D-mannosaminouronate | cytosol | 1.1.1.336 | WP_000006625.1 or EUHG_RS12795 | -
UDP-N-acetyl-D-glucosamine 2-epimerase (Hydrolysis) | H2O + UDP-N-acetyl-alpha-D-glucosamine(2-) <=> N-acetyl-D-mannosamine + H+ + UDP | cytosol | 3.2.1.183, 5.1.3.14, 5.1.3.7 | EUHG_RS12800 or EUHG_RS22105 | -
N-acetylneuraminate synthase | N-acetyl-D-mannosamine + H2O + Phosphoenolpyruvate => N-acetylneuraminate + phosphate | cytosol | 2.5.1.56, 4.1.3.19 | EUHG_RS22095 or WP_001034031.1 | -
N-Acetylneuraminate lyase | N-acetylneuraminate => N-acetyl-D-mannosamine + Pyruvate | cytosol | 4.1.3.3 | (EUHG_RS15930 or WP_000224714.1) or (EUHG_RS15930 or WP_000224714.1) | -
N-Acetyl-D-Mannosamine Kinase | N-acetyl-D-mannosamine + ATP => N-acetyl-D-mannosamine 6-phosphate(2-) + ADP + H+ | cytosol | 2.7.1.60 | EUHG_RS15945 or WP_000209017.1 | -
N-acetylmannosamine 6-phosphate epimerase | N-acetyl-D-mannosamine 6-phosphate(2-) <=> N-acetyl-D-glucosamine 6-phosphate(2-) | cytosol | 5.1.3.9 | EUHG_RS10135 or WP_000859648.1 or EUHG_RS15940 | -
N-Acetylglucosamine-6-Phosphate Deacetylase | N-acetyl-D-glucosamine 6-phosphate(2-) + H2O => Acetate + D-Glucosamine 6-phosphate | cytosol | 3.5.1.25 | WP_001307408.1 or EUHG_RS06285 or WP_000271147.1 | -
N-Acetyl-D-mannosamine 6-phosphate hydrolase | N-acetyl-D-mannosamine + phosphate <=> N-acetyl-D-mannosamine 6-phosphate(2-) + H2O | cytosol | - | WP_001299673.1 | -
CMP Sialic Acid Synthase | N-acetylneuraminate + CTP => CMP-N-acetyl-beta-neuraminate(2-) + Diphosphate | cytosol | 2.7.7.43 | EUHG_RS22100 | -
UDP-N-Acetylglucosamine 4-Epimerase | UDP-N-acetyl-alpha-D-glucosamine(2-) <=> UDP-N-acetyl-D-galactosamine(2-) | cytosol | 5.1.3.7 | EUHG_RS05915 or (EUHG_RS05915 or EUHG_RS22080 or WP_001265438.1) | -
UDP-N-acetylglucosamine acyltransferase | (R)-3-Hydroxytetradecanoyl-[acyl-carrier protein] + UDP-N-acetyl-alpha-D-glucosamine(2-) <=> acyl carrier protein + UDP-3-O-(3-hydroxytetradecanoyl)-N-acetylglucosamine | cytosol | 2.3.1.129 | EUHG_RS08680 or WP_000565966.1 | -
UDP-N-acetylglucosamine 1-carboxyvinyltransferase (EC 2.5.1.7) | Phosphoenolpyruvate + UDP-N-acetyl-alpha-D-glucosamine(2-) <=> phosphate + UDP-N-acetyl-3-O-(1-carboxyvinyl)-D-glucosamine | cytosol | 2.5.1.7 | EUHG_RS16085 or WP_000357259.1 | -

Genes: WP_000090635.1, WP_000816471.1, EUHG_RS09620, EUHG_RS22095, WP_001034031.1, EUHG_RS15930, WP_000224714.1, WP_001307408.1, EUHG_RS06285, WP_000271147.1, WP_000529331.1, EUHG_RS10135, WP_000859648.1, EUHG_RS15940, EUHG_RS15945, WP_000209017.1, WP_001299673.1, EUHG_RS22100, WP_001265438.1, EUHG_RS22080, EUHG_RS05915, EUHG_RS06280, WP_001237072.1, WP_000766907.1, 1068614.3.2561.peg, EUHG_RS21490, WP_001208134.1, WP_000006625.1, EUHG_RS12795, EUHG_RS22105, EUHG_RS12800, EUHG_RS08680, WP_000565966.1, EUHG_RS16085, WP_000357259.1, 1068614.3.2562_5_4.peg